AGORA2 Enterococcus faecium H17243: Fructose and mannose metabolism
Organism: Enterococcus faecium H17243
13 reactions and 15 genes.

1. D-Fructose 1-Phosphate D-Glyceraldehyde-3-Phosphate-Lyase (FBA2), EC 4.1.2.13
   D-Fructose 1-phosphate <=> Dihydroxyacetone phosphate + D-Glyceraldehyde  (cytosol)
   Genes: SI7_RS04870 or SI7_RS11940

2. Rhamnulose-1-phosphate aldolase (RMPA), EC 4.1.2.19
   L-Rhamnulose 1-phosphate <=> Dihydroxyacetone phosphate + (S)-lactaldehyde  (cytosol)
   Genes: SI7_RS04415

3. Hexokinase (D-Mannose:ATP) (HEX4), EC 2.7.1.1, 2.7.1.7
   ATP + D-Mannose => ADP + H+ + D-Mannose 6-phosphate  (cytosol)

4. Mannose-6-Phosphate Isomerase (MAN6PI), EC 5.3.1.8
   D-Mannose 6-phosphate <=> D-Fructose 6-phosphate  (cytosol)
   Genes: SI7_RS14000 or SI7_RS09925

5. D-Fructose-6-phosphate D-erythrose-4-phosphate-lyase (F6PE4PL), EC 4.1.2.22
   D-Fructose 6-phosphate + phosphate => Acetyl phosphate + D-Erythrose 4-phosphate + H2O  (cytosol)
   Genes: SI7_RS08160

6. mannitol-1-phosphate 5-dehydrogenase (M1PD), EC 1.1.1.17
   D-Mannitol 1-phosphate + NAD+ <=> D-Fructose 6-phosphate + H+ + NADH  (cytosol)
   Genes: SI7_RS14040 or SI7_RS14755

7. sorbitol-6-phosphate dehydrogenase (SBTPD), EC 1.1.1.140
   NAD+ + D-Sorbitol 6-phosphate <=> D-Fructose 6-phosphate + H+ + NADH  (cytosol)
   Genes: SI7_RS09100

8. Phosphomannomutase (PMANM), EC 5.4.2.8
   D-Mannose 1-phosphate <=> D-Mannose 6-phosphate  (cytosol)
   Genes: SI7_RS05560

9. Alpha-galactosidase (EC 3.2.1.22) (MANA4)
   H2O + mannotriose (beta-1,4) <=> D-Galactose + Melibiose  (cytosol)
   Genes: SI7_RS08485 or SI7_RS08480

10. L-rhamnose isomerase (RMI), EC 5.3.1.14
   L-Rhamnose <=> L-Rhamnulose  (cytosol)
   Genes: SI7_RS04410

11. rhamnulokinase (RMK), EC 2.7.1.5
   ATP + L-Rhamnulose => ADP + H+ + L-Rhamnulose 1-phosphate  (cytosol)
   Genes: SI7_RS04405

12. xylose isomerase (XYLI2), EC 5.3.1.5
   D-glucose <=> D-Fructose  (cytosol)
   Genes: SI7_RS11270

13. Hexokinase (D-Fructose:ATP) (HEX7), EC 2.7.1.1, 2.7.1.4
   ATP + D-Fructose => ADP + D-Fructose 6-phosphate + H+  (cytosol)